De Novo Triacylglycerol Biosynthesis TG(18:0/16:0/14:1(9Z)) (SMP0152207)

Organism: Bos taurus
Category: Metabolite Pathway / Metabolic
Propagated by homology from SMP0018291

Description
A triglyceride (TG, triacylglycerol, TAG, or triacylglyceride) is an ester derived from glycerol and three fatty acids. Triglycerides are the main constituents of body fat in humans and other animals, as well as vegetable fat. They are also present in the blood to enable the bidirectional transference of adipose fat and blood glucose from the liver, and are a major component of human skin oils. (Wikipedia) De novo biosynthesis of triglycerides is also known as the phosphatidic acid pathway, and it is mainly associated with the liver and adipose tissue. All membrane-localized enzymes are coloured dark green in the image. First, dihydroxyacetone phosphate (or glycerone phosphate) from glycolysis is used by the cytosolic enzyme glycerol-3-phosphate dehydrogenase [NAD(+)] to synthesize sn-glycerol 3-phosphate. Second, the mitochondrial outer membrane enzyme glycerol-3-phosphate acyltransferase esterifies an acyl-group to the sn-1 position of sn-glycerol 3-phosphate to form 1-acyl-sn-glycerol 3-phosphate (lysophosphatidic acid or LPA). The next three steps are localized to the endoplasmic reticulum membrane. The enzyme 1-acyl-sn-glycerol-3-phosphate acyltransferase converts LPA into phosphatidic acid (1,2-diacyl-sn-glycerol 3-phosphate) by esterifying an acyl-group to the sn-2 position of the glycerol backbone. Next, magnesium-dependent phosphatidate phosphatase catalyzes the conversion of phosphatidic acid into diacylglycerol. Last, the enzyme diacylglycerol O-acyltransferase synthesizes triacylglycerol from diacylglycerol and a fatty acyl-CoA.

Reactions among these elements
1. PA(18:0/16:0) + Water => DG(18:0/16:0/0:0) + Phosphate; catalyst: Phosphatidate phosphatase
2. DG(18:0/16:0/0:0) + Myristoleoyl-CoA => TG(18:0/16:0/14:1(9Z)) + Coenzyme A; catalyst: Diacylglycerol O-acyltransferase
3. Dihydroxyacetone phosphate + NADH => Glycerol 3-phosphate + NAD; catalyst: Glycerol-3-phosphate dehydrogenase [NAD(+)], cytoplasmic (GPD1)
4. Stearoyl-CoA + Glycerol 3-phosphate => Coenzyme A + LysoPA(18:0/0:0); catalyst: Glycerol-3-phosphate acyltransferase (GNPAT), glycerol-3-phosphate acyltransferase

Proteins
Glycerol-3-phosphate dehydrogenase [NAD(+)], cytoplasmic (GPD1, Q5EA88)

Metabolites
Coenzyme A; DG(18:0/16:0/0:0); Dihydroxyacetone phosphate; Glycerol 3-phosphate; Hydrogen Ion; LysoPA(18:0/0:0); Myristoleoyl-CoA; NAD; NADH; PA(18:0/16:0); Phosphate; Stearoyl-CoA; TG(18:0/16:0/14:1(9Z)); Water

References
PMID 16305752, PMID 16276094, PMID 11860120, PMID 19393038, PMID 11827942, PMID 12077321